AGORA2 Acinetobacter baumannii WC A 694: Propanoate metabolism
Organism: Acinetobacter baumannii WC A 694
8 reactions and 10 genes.

- Acetoacetate + ATP + CoA => Acetoacetyl-CoA + AMP + Diphosphate in the cytosol. Acetoacetyl Coenzyme A:Acetate Coa-Transferase (EC 6.2.1.16), encoded by (ACINWCA694_RS18930 or ACINWCA694_RS22975) or ((ACINWCA694_RS22975 or ACINWCA694_RS05265 or ACINWCA694_RS18930) and unknown gene).
- ATP + CoA + Propionate => ADP + phosphate + Propanoyl-CoA in the cytosol. Acetate Coenzyme A Ligase (ADP-Forming) (EC 6.2.1.13), encoded by unknown gene and ACINWCA694_RS11965.
- H2O + Oxaloacetate + Propanoyl-CoA => 2-methylcitrate(3-) + CoA + H+ in the cytosol. 2-Methylcitrate Synthase (EC 2.3.3.5), encoded by ACINWCA694_RS17815.
- 2-methylcitrate(3-) => (Z)-but-2-ene-1,2,3-tricarboxylate + H2O in the cytosol. 2-methylcitrate dehydratase (EC 4.2.1.79), encoded by ACINWCA694_RS17820.
- (Z)-but-2-ene-1,2,3-tricarboxylate + H2O <=> (2S,3R)-3-hydroxybutane-1,2,3-tricarboxylate in the cytosol. 2-Methylisocitrate Dehydratase (EC 4.2.1.99), encoded by ACINWCA694_RS13700.
- (2S,3R)-3-hydroxybutane-1,2,3-tricarboxylate <=> Pyruvate + Succinate in the cytosol. methylisocitrate lyase (EC 4.1.3.30), encoded by ACINWCA694_RS17810.
- phosphate + Propanoyl-CoA => CoA + Propanoyl phosphate in the cytosol. Phosphate acetyltransferase (EC 2.3.1.8), encoded by ACINWCA694_RS20395.
- ADP + Propanoyl phosphate <=> ATP + Propionate in the cytosol. Propionate kinase (EC 2.7.2.1), encoded by ACINWCA694_RS20400.

Genes: ACINWCA694_RS18930, ACINWCA694_RS22975, ACINWCA694_RS05265, ACINWCA694_RS11965, ACINWCA694_RS17820, ACINWCA694_RS17810, ACINWCA694_RS17815, ACINWCA694_RS13700, ACINWCA694_RS20400, ACINWCA694_RS20395